Path2Models BMID000000142601: Methane metabolism
Organism: Burkholderia pseudomallei BPC006
28 reactions and 51 genes.
The model assigns no subsystems; reactions are grouped by the KEGG pathway of their KEGG reaction, so a group may be only a fragment of its pathway. Arrows are two-way because the pipeline did not curate directions.

1. D-fructose-1,6-bisphosphate D-glyceraldehyde-3-phosphate-lyase (glycerone-phosphate-forming) (MNXR2184_i), EC 4.1.2.13
   D-fructofuranose 1,6-bisphosphate(4-) ⇌ D-glyceraldehyde 3-phosphate + glycerone phosphate  (intracellular)
   Genes: BPC006_I0832

2. ATP:glycerone phosphotransferase (MNXR1537_i), EC 2.7.1.29
   H(+) + ADP + glycerone phosphate ⇌ ATP + glycerone  (intracellular)
   Genes: BPC006_I2153 or BPC006_II0346 or BPC006_II0347

3. ATP:D-fructose-6-phosphate 1-phosphotransferase (MNXR39694_i), EC 2.7.1.11
   H(+) + D-fructofuranose 1,6-bisphosphate(4-) + ADP ⇌ ATP + beta-D-fructofuranose 6-phosphate(2-)  (intracellular)
   Genes: BPC006_II2620 or BPC006_I3023

4. D-Fructose-1,6-bisphosphate 1-phosphohydrolase (MNXR39683_i), EC 3.1.3.11
   H2O + D-fructofuranose 1,6-bisphosphate(4-) ⇌ beta-D-fructofuranose 6-phosphate(2-) + phosphate  (intracellular)
   Genes: BPC006_I3023 or BPC006_II2620

5. 3-Phosphoserine:2-oxoglutarate aminotransferase (MNXR32268_i), EC 2.6.1.52
   2-oxoglutarate + O-phospho-L-serine ⇌ 3-phospho-hydroxypyruvate + L-glutamate  (intracellular)
   Genes: BPC006_I2610 or BPC006_I2987

6. 3-Phospho-D-glycerate:NAD+ 2-oxidoreductase (MNXR4184_i), EC 1.1.1.95
   H(+) + NADH(2-) + 3-phospho-hydroxypyruvate ⇌ 3-phospho-D-glycerate + NAD(+)  (intracellular)
   Genes: BPC006_I0141 or BPC006_I1388

7. 2-Phospho-D-glycerate 2,3-phosphomutase (MNXR4195_i), EC 5.4.2.1, 5.4.2.4
   3-phospho-D-glycerate ⇌ 2-phospho-D-glycerate  (intracellular)
   Genes: BPC006_I0482 or BPC006_I1368 or BPC006_I3455

8. 2-phospho-D-glycerate hydro-lyase (phosphoenolpyruvate-forming) (MNXR1898_i), EC 4.2.1.11
   H2O + phosphoenolpyruvate ⇌ 2-phospho-D-glycerate  (intracellular)
   Genes: BPC006_I2673

9. (S)-malate:NAD+ oxidoreductase (MNXR3464_i), EC 1.1.1.299, 1.1.1.37, 1.1.1.38
   H(+) + NADH(2-) + oxaloacetate ⇌ NAD(+) + (S)-malate  (intracellular)
   Genes: BPC006_II2309

10. D-Glycerate:NAD+ 2-oxidoreductase (MNXR2769_i), EC 1.1.1.26, 1.1.1.29, 1.1.1.79, 1.1.1.81
   H(+) + NADH(2-) + 3-hydroxypyruvate ⇌ D-glycerate + NAD(+)  (intracellular)
   Genes: BPC006_I0352

11. Formaldehyde:NAD+ oxidoreductase (MNXR651_i), EC 1.2.1.22, 1.2.1.24, 1.2.1.3, 1.2.1.32, 1.2.1.46, 1.5.1.12
   H2O + formaldehyde + NAD(+) ⇌ 2 H(+) + NADH(2-) + formate  (intracellular)
   Genes: BPC006_II0783

12. Formate:NAD+ oxidoreductase (MNXR2200_i), EC 1.2.1.2
   formate + NAD(+) ⇌ NADH(2-) + CO(2)  (intracellular)
   Genes: BPC006_I2998 or BPC006_I2999 or BPC006_I3000 or BPC006_I3001 or BPC006_II2232 or BPC006_II2233 or BPC006_II2234 or BPC006_II2235

13. phosphate:oxaloacetate carboxy-lyase (adding phosphate;phosphoenolpyruvate-forming) (MNXR4381_i), EC 4.1.1.31
   H(+) + oxaloacetate + phosphate ⇌ CO(2) + H2O + phosphoenolpyruvate  (intracellular)
   Genes: BPC006_I1066 or BPC006_I1521

14. pyruvate:ferredoxin 2-oxidoreductase (CoA-acetylating) (MNXR56605_i), EC 1.2.7.-, 1.2.7.1
   H(+) + CO(2) + reduced ferredoxin + acetyl-CoA(4-) ⇌ CoA + oxidized ferredoxin + pyruvate  (intracellular)
   Genes: BPC006_I1824 or BPC006_I2708 or BPC006_I2709 or BPC006_I2710 or BPC006_II2296 or BPC006_II3011

15. ATP:pyruvate,water phosphotransferase (MNXR4414_i), EC 2.7.9.2
   H2O + pyruvate + ATP ⇌ 2 H(+) + AMP + phosphoenolpyruvate + phosphate  (intracellular)
   Genes: BPC006_I2513 or BPC006_I0831 or BPC006_II0167

16. formate:NADP+ oxidoreductase (MNXR6148_i), EC 1.2.1.2, 1.2.1.43
   formate + NADP(+) ⇌ CO(2) + NADPH  (intracellular)
   Genes: BPC006_I2998 or BPC006_I2999 or BPC006_I3000 or BPC006_I3001 or BPC006_II2232 or BPC006_II2233 or BPC006_II2234 or BPC006_II2235

17. S-(hydroxymethyl)glutathione dehydrogenase (MNXR2062_i), EC 1.-.-.-, 1.1.1.284
   H(+) + NADH(2-) + S-formylglutathionate(1-) ⇌ S-(hydroxymethyl)glutathione(1-) + NAD(+)  (intracellular)
   Genes: BPC006_I0856

18. methanol:NAD+ oxidoreductase (MNXR640_i), EC 1.1.1.244
   H(+) + NADH(2-) + formaldehyde ⇌ methanol + NAD(+)  (intracellular)
   Genes: BPC006_I0084 or BPC006_I3407 or BPC006_II1382 or BPC006_II2941

19. Methanol:oxygen oxidereductase (MNXR10335_i), EC 1.1.3.13
   hydrogen peroxide + formaldehyde ⇌ methanol + dioxygen  (intracellular)
   Genes: BPC006_I0084 or BPC006_I3407 or BPC006_II1382 or BPC006_II2941

20. methanol:ferricytochrome-c oxidoreductase (MNXR14745_i), EC 1.1.2.7
   2 H(+) + 2 ferrocytochrome c + formaldehyde ⇌ methanol + 2 ferricytochrome c  (intracellular)
   Genes: BPC006_I0084 or BPC006_I3407 or BPC006_II1382 or BPC006_II2941

21. S-Formylglutathione hydrolase (MNXR4826_i), EC 3.1.2.12
   H2O + S-formylglutathionate(1-) ⇌ H(+) + formate + glutathione  (intracellular)
   Genes: BPC006_I0857

22. O-phospho-L-serine phosphohydrolase (MNXR4486_i), EC 3.1.3.2, 3.1.3.26, 3.1.3.3, 3.1.3.8
   H2O + O-phospho-L-serine ⇌ L-serine + phosphate  (intracellular)
   Genes: BPC006_I2238

23. 5,10-Methylenetetrahydrofolate:glycine hydroxymethyltransferase (MNXR2619_i), EC 2.1.2.1
   (6R)-5,10-methylenetetrahydrofolate + H2O + glycine ⇌ L-serine + (6S)-5,6,7,8-tetrahydrofolate  (intracellular)
   Genes: BPC006_I3279 or BPC006_II0785 or BPC006_I4033

24. 5,10-methylenetetrahydromethanopterin:glycine hydroxymethyltransferase (MNXR18595_i), EC 2.1.2.-, 2.1.2.1
   H2O + glycine + 5,10-methylenetetrahydromethanopterin(3-) ⇌ L-serine + 5,6,7,8-tetrahydromethanopterin(3-)  (intracellular)
   Genes: BPC006_I3279 or BPC006_II0785

25. L-Serine:glyoxylate aminotransferase (MNXR5465_i), EC 2.6.1.45
   L-serine + glyoxylate ⇌ glycine + 3-hydroxypyruvate  (intracellular)
   Genes: BPC006_I3279 or BPC006_II0785

26. acetyl-CoA:phosphate acetyltransferase (MNXR4502_i), EC 2.3.1.8
   CoA + acetyl phosphate(2-) ⇌ acetyl-CoA(4-) + phosphate  (intracellular)
   Genes: BPC006_II2618

27. Acetate:CoA ligase (AMP-forming) (MNXR453_i), EC 6.2.1.1
   diphosphate(3-) + AMP + acetyl-CoA(4-) ⇌ CoA + acetate + ATP  (intracellular)
   Genes: BPC006_I1586 or BPC006_II0504 or BPC006_II0874

28. ATP:acetate phosphotransferase (MNXR390_i), EC 2.7.2.1, 2.7.2.15
   acetyl phosphate(2-) + ADP ⇌ acetate + ATP  (intracellular)
   Genes: BPC006_II2619

Genes: BPC006_I0832, BPC006_I2673, BPC006_I0482, BPC006_I1368, BPC006_I3455, BPC006_II2620, BPC006_I3023, BPC006_I1586, BPC006_II0504, BPC006_II0874, BPC006_II2309, BPC006_I0141, BPC006_I1388, BPC006_I2610, BPC006_I2987, BPC006_I2238, BPC006_I3279, BPC006_II0785, BPC006_I4033, BPC006_I0352, BPC006_II2618, BPC006_II2619, BPC006_I2153, BPC006_II0346, BPC006_II0347, BPC006_I1066, BPC006_I1521, BPC006_I2513, BPC006_I0831, BPC006_II0167, BPC006_II0783, BPC006_I2998, BPC006_I2999, BPC006_I3000, BPC006_I3001, BPC006_II2232, BPC006_II2233, BPC006_II2234, BPC006_II2235, BPC006_I0857, BPC006_I0856, BPC006_I0084, BPC006_I3407, BPC006_II1382, BPC006_II2941, BPC006_I1824, BPC006_I2708, BPC006_I2709, BPC006_I2710, BPC006_II2296, BPC006_II3011